AGORA2 Stenotrophomonas maltophilia AU12 09: Selenoamino acid metabolism
Organism: Stenotrophomonas maltophilia AU12 09
4 reactions and 9 genes.

reaction | equation | compartment | EC | gene rule | PMID
Se-Adenosylselenohomocysteine Hydrolase | H2O + Se-Adenosylselenohomocysteine → Adenosine + Selenohomocysteine | cytosol | 3.3.1.1 | WP_005415464.1 or WP_005416909.1 or WP_005416582.1 or C405_RS17935 | -
Selanocystathionine Beta-Synthase | Selenohomocysteine + L-serine → H2O + Selenocystathionine | cytosol | 4.2.1.22 | C405_RS19605 or WP_005415163.1 | -
Selenophosphate Synthase | ATP + H2O + Selenide → AMP + phosphate + Selenophosphate | cytosol | 2.7.9.3 | C405_RS05920 or C405_RS15545 | -
selenocysteine synthase | Selenophosphate + L-Seryl-tRNA(Sec) → H+ + phosphate + L-Selenocysteinyl-tRNA(Sec) | cytosol | 2.9.1.1 | WP_032954554.1 | -